1033743.3 (emmamglass/ProbioticsAndWomensHealth): Phenylalanine metabolism
Organism: Paenibacillus senegalensis JC66
13 reactions and 25 genes.
The model file names no subsystems; reactions are grouped by the subsystem or pathway that their identifiers have in BiGG, VMH, KEGG or MetaCyc, so a group may be only a fragment of its pathway.
The model names genes by KEGG entries, such as paen:P40081_08400. These are probably homologs, not this organism's own genes.

1. 2-phenylacetamide amidohydrolase, EC 3.5.1.4
   2-Phenylacetamide + H2O + H+ <=> PACT + NH3  (cytosol)
   Genes: paen:P40081_08400 or lagg:B0E33_10030 or vei:Veis_0353 or pjd:Pjdr2_0528

2. Phenylacetate-Coa Ligase, EC 6.2.1.30
   ATP + CoA + PACT => PPi + AMP + 2 H+ + Phenylacetyl-CoA  (cytosol)
   Genes: hau:Haur_0374 or dba:Dbac_1405 or dwd:DSCW_47150 or coh:EAV92_22110

3. Phenylacetyl-Coa:Oxygen Oxidoreductase (1,2-Epoxidizing), EC 1.14.13.149
   Phenylacetyl-CoA + NADPH + O2 + H+ => 2-(1,2-Epoxy-1,2-dihydrophenyl)acetyl-CoA + H2O + NADP  (cytosol)
   Genes: spot:G6548_01495 or pof:GS400_12190

4. 4-Hydroxy-2-Oxopentanoate Pyruvate-Lyase (Acetaldehyde-Forming), EC 4.1.3.39
   Pyruvate + Acetaldehyde <=> 4-Hydroxy-2-oxovalerate  (cytosol)
   Genes: ppsc:EHS13_05780

5. N-Benzoylglycine amidohydrolase, EC 3.5.1.32
   Hippurate + H2O <=> Glycine + Benzoate  (cytosol)
   Genes: pphr:APZ00_02125 or hse:Hsero_3177 or ppsl:BJP27_15125 or ngl:RG1141_PA11540

6. 2-hydroxy-6-ketononotrienedioate hydrolase, EC 3.7.1.-, 3.7.1.14
   2-Hydroxy-6-ketononatrienedioate + H2O => Oxopent-4-enoate + H+ + Fumarate  (cytosol)
   Genes: bmyo:BG05_2581

7. 2-Hydroxy-6-Oxonona-2,4-Diene-1,9-Dioate Succinylhydrolase, EC 3.7.1.-, 3.7.1.14
   2-Hydroxy-6-oxonona-2,4-diene-1,9-dioate + H2O => Succinate + H+ + Oxopent-4-enoate  (cytosol)
   Genes: bmyo:BG05_2581

8. trans-Cinnamate,NADH:oxygen oxidoreductase (2,3-hydroxylating), EC 1.14.12.19
   (E)-Cinnamate + NADH + O2 + H+ => cis-3-(3-Carboxyethenyl)-3,5-cyclohexadiene-1,2-diol + NAD  (cytosol)
   Genes: amyy:YIM_10650

9. 3-phenylpropanoate,NADH:oxygen oxidoreductase (2,3-hydroxylating), EC 1.14.12.19
   Phenylpropanoate + NADH + O2 + H+ => cis-3-(3-carboxyethyl)-3,5-cyclohexadiene-1,2-diol + NAD  (cytosol)
   Genes: amyy:YIM_10650

10. Caffeoyl-CoA O-methyltransferase, EC 2.1.1.104
   Caffeoyl-CoA + S-Adenosyl-L-methionine <=> Feruloyl-CoA + S-Adenosyl-homocysteine + H+  (cytosol)
   Genes: pnp:IJ22_05810

11. 2,3-Dehydroadipyl-Coa Hydratase, EC 4.2.1.17
   (3S)-3-Hydroxyadipyl-CoA <=> 5-Carboxy-2-pentenoyl-CoA + H2O  (cytosol)
   Genes: dex:HWD60_13890

12. Phenylalanine Transaminase, EC 2.6.1.1, 2.6.1.5, 2.6.1.57
   Phenylpyruvate + L-Glutamate <=> L-Phenylalanine + 2-Oxoglutarate  (cytosol)
   Genes: ppsc:EHS13_19220 or ndp:E2C04_01580 or tphg:FUT81_09625 or mdv:C5Q96_00430 or pchi:PC41400_08650

13. D-Phenylalanine:2-oxoglutarate aminotransferase, EC 2.6.1.21
   D-Phenylalanine + 2-Oxoglutarate <=> Phenylpyruvate + D-Glutamate  (cytosol)
   Genes: pchi:PC41400_10405

Genes: ppsc:EHS13_19220, ndp:E2C04_01580, tphg:FUT81_09625, mdv:C5Q96_00430, pchi:PC41400_08650, spot:G6548_01495, pof:GS400_12190, paen:P40081_08400, lagg:B0E33_10030, vei:Veis_0353, pjd:Pjdr2_0528, ppsc:EHS13_05780, pphr:APZ00_02125, hse:Hsero_3177, ppsl:BJP27_15125, ngl:RG1141_PA11540, hau:Haur_0374, dba:Dbac_1405, dwd:DSCW_47150, coh:EAV92_22110, bmyo:BG05_2581, amyy:YIM_10650, pnp:IJ22_05810, pchi:PC41400_10405, dex:HWD60_13890